# Cardiolipin Biosynthesis CL(a-13:0/i-15:0/i-21:0/i-17:0) (SMP0046502, PW047408)

Organism: Homo sapiens
Category: Disease

## Summary
Cardiolipin (CL) is an important component of the inner mitochondrial membrane where it constitutes about 20% of the total lipid composition. It is essential for the optimal function of numerous enzymes that are involved in mitochondrial energy metabolism. (Wikipedia) Cardiolipin biosynthesis occurs mainly in the mitochondria, but there also exists an alternative synthesis route for CDP-diacylglycerol that takes place in the endoplasmic reticulum. This second route may supplement this pathway. All membrane-localized enzymes are coloured dark green in the image. First, dihydroxyacetone phosphate (or glycerone phosphate) from glycolysis is used by the cytosolic enzyme glycerol-3-phosphate dehydrogenase [NAD(+)] to synthesize sn-glycerol 3-phosphate. Second, the mitochondrial outer membrane enzyme glycerol-3-phosphate acyltransferase esterifies an acyl-group to the sn-1 position of sn-glycerol 3-phosphate to form 1-acyl-sn-glycerol 3-phosphate (lysophosphatidic acid or LPA). Third, the enzyme 1-acyl-sn-glycerol-3-phosphate acyltransferase converts LPA into phosphatidic acid (PA or 1,2-diacyl-sn-glycerol 3-phosphate) by esterifying an acyl-group to the sn-2 position of the glycerol backbone. PA is then transferred to the inner mitochondrial membrane to continue cardiolipin synthesis. Fourth, magnesium-dependent phosphatidate cytidylyltransferase catalyzes the conversion of PA into CDP-diacylglycerol. Fifth, CDP-diacylglycerol--glycerol-3-phosphate 3-phosphatidyltransferase synthesizes phosphatidylglycerophosphate (PGP). Sixth, phosphatidylglycerophosphatase and protein-tyrosine phosphatase dephosphorylates PGP to form phosphatidylglycerol (PG). Last, cardiolipin synthase catalyzes the synthesis of cardiolipin by transferring a phosphatidyl group from a second CDP-diacylglycerol to PG. It requires a divalent metal cation cofactor. Newly synthesized cardiolipins undergo remodeling, a process carried out by the enzyme tafazzin. A mutated tafazzin gene disrupts this post-synthetic remodeling and causes Barth syndrome (BTHS), an X-linked human disease (PMID: 16973164). BTHS patients seem to lack acyl specificity and consequently, many potential cardiolipin species can exist (PMID: 16226238).

## Proteins
Phosphatidate cytidylyltransferase 2 (CDS2, O95674); Cardiolipin synthase (CRLS1, Q9UJA2); CDP-diacylglycerol--glycerol-3-phosphate 3-phosphatidyltransferase, mitochondrial (PGS1, Q32NB8); Glycerol-3-phosphate acyltransferase 1, mitochondrial (GPAM, Q9HCL2); Glycerol-3-phosphate dehydrogenase [NAD(+)], cytoplasmic (GPD1, P21695); Phosphatidylglycerophosphatase and protein-tyrosine phosphatase 1 (PTPMT1, Q8WUK0); 1-acyl-sn-glycerol-3-phosphate acyltransferase epsilon (AGPAT5, Q9NUQ2)

## Metabolites
Anteisotridecanoyl-CoA; CDP-DG(a-13:0/i-15:0); CDP-DG(i-21:0/i-17:0); CL(a-13:0/i-15:0/i-21:0/i-17:0); Coenzyme A; Cytidine monophosphate; Cytidine triphosphate; Dihydroxyacetone phosphate; Glycerol 3-phosphate; Hydrogen Ion; Isopentadecanoyl-CoA; LPA(a-13:0/0:0); NAD; NADH; PA(a-13:0/i-15:0); PG(a-13:0/i-15:0); PGP(a-13:0/i-15:0); Phosphate; Pyrophosphate; Water

## Reactions and transport
1. NADH + Dihydroxyacetone phosphate + Hydrogen Ion => NAD + Glycerol 3-phosphate; catalyst: Glycerol-3-phosphate dehydrogenase [NAD(+)], cytoplasmic (GPD1)
2. Anteisotridecanoyl-CoA + Glycerol 3-phosphate => Coenzyme A + LPA(a-13:0/0:0); catalyst: Glycerol-3-phosphate acyltransferase 1, mitochondrial (GPAM)
3. Isopentadecanoyl-CoA + LPA(a-13:0/0:0) => Coenzyme A + PA(a-13:0/i-15:0); catalyst: 1-acyl-sn-glycerol-3-phosphate acyltransferase epsilon (AGPAT5)
4. Cytidine triphosphate + PA(a-13:0/i-15:0) => CDP-DG(a-13:0/i-15:0) + Pyrophosphate; catalyst: Phosphatidate cytidylyltransferase 2 (CDS2); EC 2.7.7.41
5. CDP-DG(a-13:0/i-15:0) + Glycerol 3-phosphate => Cytidine monophosphate + PGP(a-13:0/i-15:0); catalyst: CDP-diacylglycerol--glycerol-3-phosphate 3-phosphatidyltransferase, mitochondrial (PGS1); EC 2.7.8.5
6. Water + PGP(a-13:0/i-15:0) => PG(a-13:0/i-15:0) + Phosphate; catalyst: Phosphatidylglycerophosphatase and protein-tyrosine phosphatase 1 (PTPMT1)
7. CDP-DG(i-21:0/i-17:0) + PG(a-13:0/i-15:0) => Cytidine monophosphate + CL(a-13:0/i-15:0/i-21:0/i-17:0); catalyst: Cardiolipin synthase (CRLS1)

## Linked pathways
Glycolysis via Dihydroxyacetone phosphate

## References
PMID 16678169, PMID 21173190, PMID 22409430, PMID 18238778, PMID 16460752, PMID 24549054, PMID 7772607, PMID 14702039, PMID 17974005